One subsystem of ecoli_k12 (kshitijtandon/fisabio-gapseq-workshop), a genome-scale metabolic model of an organism or community that the file does not name: 57 reactions and 10 genes.

reaction | equation | compartment | EC | gene rule | PMID
Dodecanoyl-[acyl-carrier protein]:malonyl-CoA C-acyltransferase(decarboxylating, oxoacyl- and enoyl-reducing) | H+ + NADH + (2E)-Dodecenoyl-[acp] -> NAD + Dodecanoyl-ACP | cytosol | 1.3.1.9 | NP_414579.4 or NP_416216.5 or NP_416319.1 or NP_415804.1 | -
dodecanoyl-[acyl-carrier-protein]:malonyl-[acyl-carrier-protein] C-acyltransferase (decarboxylating) | H+ + Dodecanoyl-ACP + Malonyl-acyl-carrierprotein- -> CO2 + 3-oxotetradecanoyl-acp + ACP | cytosol | 2.3.1.180 | NP_414579.4 or NP_416216.5 or NP_416319.1 or NP_415609.1 or NP_415613.1 or NP_416826.1 | -
(3R)-3-Hydroxytetradecanoyl-[acyl-carrier-protein]:NADP+ oxidoreductase | NADP + HMA <-> H+ + NADPH + 3-oxotetradecanoyl-acp | cytosol | 1.1.1.100 | NP_414579.4 or NP_416216.5 or NP_416319.1 or NP_415611.1 | -
(3R)-3-Hydroxybutanoyl-[acyl-carrier-protein] hydro-lyase | (R)-3-Hydroxybutanoyl-[acyl-carrier protein] -> H2O + But-2-enoyl-[acyl-carrier protein] | cytosol | 4.2.1.59, 4.2.1.58, 4.2.1.60, 4.2.1.61 | NP_414722.1 or NP_415474.1 | -
Butyryl-[acyl-carrier protein]:malonyl-CoA C-acyltransferase(decarboxylating, oxoacyl- and enoyl-reducing) | H+ + NADH + But-2-enoyl-[acyl-carrier protein] -> NAD + Butyryl-ACP | cytosol | 1.3.1.9 | NP_414579.4 or NP_416216.5 or NP_416319.1 or NP_415804.1 | -
butyryl-[acyl-carrier protein]:malonyl-[acyl-carrier-protein] C-acyltransferase (decarboxylating) | H+ + Butyryl-ACP + Malonyl-acyl-carrierprotein- -> CO2 + 3-Oxohexanoyl-[acp] + ACP | cytosol | 2.3.1.180 | NP_414579.4 or NP_416216.5 or NP_416319.1 or NP_415609.1 or NP_415613.1 or NP_416826.1 | -
(3R)-3-Hydroxyhexanoyl-[acyl-carrier-protein]:NADP+ oxidoreductase | NADP + D-3-Hydroxyhexanoyl-[acp] <-> H+ + NADPH + 3-Oxohexanoyl-[acp] | cytosol | 1.1.1.100 | NP_414579.4 or NP_416216.5 or NP_416319.1 or NP_415611.1 | -
3-hydroxyacyl-[acyl-carrier-protein] dehydratase (n-C4:0) | (R)-3-Hydroxyacyl-[acyl-carrier protein] <-> H2O + But-2-enoyl-[acyl-carrier protein] | cytosol | 4.2.1.59, 4.2.1.58, 4.2.1.60, 4.2.1.61 | NP_414722.1 or NP_415474.1 | -
(3R)-3-Hydroxybutanoyl-[acyl-carrier-protein] hydro-lyase | D-3-Hydroxyhexanoyl-[acp] <-> H2O + (2E)-Hexenoyl-[acp] | cytosol | 4.2.1.59, 4.2.1.58, 4.2.1.60, 4.2.1.61 | NP_414579.4 or NP_416216.5 or NP_416319.1 or NP_414722.1 or NP_415474.1 | -
Hexanoyl-[acyl-carrier protein]:malonyl-CoA C-acyltransferase(decarboxylating, oxoacyl- and enoyl-reducing) | H+ + NADH + (2E)-Hexenoyl-[acp] -> NAD + Hexanoyl-ACP | cytosol | 1.3.1.9 | NP_414579.4 or NP_416216.5 or NP_416319.1 or NP_415804.1 | -
hexanoyl-[acyl-carrier protein]:malonyl-[acyl-carrier-protein] C-acyltransferase (decarboxylating) | H+ + Hexanoyl-ACP + Malonyl-acyl-carrierprotein- -> CO2 + 3-oxooctanoyl-acp + ACP | cytosol | 2.3.1.180 | NP_414579.4 or NP_416216.5 or NP_416319.1 or NP_415609.1 or NP_415613.1 or NP_416826.1 | -
(3R)-3-Hydroxyoctanoyl-[acyl-carrier-protein]:NADP+ oxidoreductase | NADP + (R)-3-Hydroxyoctanoyl-[acyl-carrier protein] <-> H+ + NADPH + 3-oxooctanoyl-acp | cytosol | 1.1.1.100 | NP_414579.4 or NP_416216.5 or NP_416319.1 or NP_415611.1 | -
(3R)-3-Hydroxypalmitoyl-[acyl-carrier-protein] hydro-lyase | R-3-hydroxypalmitoyl-acyl-carrierprotein- <-> H2O + (2E)-Hexadecenoyl-[acp] | cytosol | 4.2.1.59, 4.2.1.58, 4.2.1.60, 4.2.1.61 | NP_414579.4 or NP_416216.5 or NP_416319.1 or NP_414722.1 or NP_415474.1 | -
Hexadecanoyl-[acyl-carrier protein]:malonyl-CoA C-acyltransferase(decarboxylating, oxoacyl- and enoyl-reducing) | H+ + NADH + (2E)-Hexadecenoyl-[acp] -> NAD + hexadecanoyl-acp | cytosol | 1.3.1.9 | NP_414579.4 or NP_416216.5 or NP_416319.1 or NP_415804.1 | -
trans hexadecenoyl-[acp] reductase | H+ + NADH + (2E)-Hexadecenoyl-[acp] -> NAD + Palmitoyl-ACP | cytosol | 1.3.1.9 | NP_415804.1 | -
3-oxoacyl-[acyl-carrier-protein] synthase (n-C18:0) | H+ + Malonyl-acyl-carrierprotein- + Palmitoyl-ACP -> CO2 + ACP + 3-Oxooctadecanoyl-[acyl-carrier protein] | cytosol | 2.3.1.41 | NP_415613.1 or NP_416826.1 | -
3-oxoacyl-[acyl-carrier-protein] reductase (n-C18:0) | H+ + NADPH + 3-Oxooctadecanoyl-[acyl-carrier protein] <-> NADP + R-3-Hydroxyoctadecanoyl-acyl-carrierprotein- | cytosol | 1.1.1.100 | NP_415611.1 | -
3-hydroxyacyl-[acyl-carrier-protein] dehydratase (n-C18:0) | R-3-Hydroxyoctadecanoyl-acyl-carrierprotein- -> H2O + trans-octadec-2-enoyl-[acyl-carrier protein] | cytosol | 4.2.1.59, 4.2.1.58, 4.2.1.60, 4.2.1.61 | NP_414722.1 or NP_415474.1 | -
(3R)-3-Hydroxybutanoyl-[acyl-carrier-protein] hydro-lyase | (R)-3-Hydroxyoctanoyl-[acyl-carrier protein] -> H2O + (2E)-Octenoyl-[acp] | cytosol | 4.2.1.59, 4.2.1.58, 4.2.1.60, 4.2.1.61 | NP_414579.4 or NP_416216.5 or NP_416319.1 or NP_414722.1 or NP_415474.1 | -
Octanoyl-[acyl-carrier protein]:malonyl-CoA C-acyltransferase(decarboxylating, oxoacyl- and enoyl-reducing) | H+ + NADH + (2E)-Octenoyl-[acp] -> NAD + Octanoyl-ACP | cytosol | 1.3.1.9 | NP_414579.4 or NP_416216.5 or NP_416319.1 or NP_415804.1 | -
Octanoyl-[acyl-carrier protein]:malonyl-[acyl-carrier-protein] C-acyltransferase (decarboxylating) | H+ + Octanoyl-ACP + Malonyl-acyl-carrierprotein- -> CO2 + 3-oxodecanoyl-acp + ACP | cytosol | 2.3.1.180 | NP_414579.4 or NP_416216.5 or NP_416319.1 or NP_415609.1 or NP_415613.1 or NP_416826.1 | -
(3R)-3-Hydroxydecanoyl-[acyl-carrier-protein]:NADP+ oxidoreductase | H+ + NADPH + 3-oxodecanoyl-acp -> NADP + (R)-3-Hydroxydecanoyl-[acyl-carrier protein] | cytosol | 1.1.1.100 | NP_414579.4 or NP_416216.5 or NP_416319.1 or NP_415611.1 | -
(3R)-3-Hydroxybutanoyl-[acyl-carrier-protein] hydro-lyase | (R)-3-Hydroxydecanoyl-[acyl-carrier protein] <-> H2O + (2E)-Decenoyl-[acp] | cytosol | 4.2.1.59, 4.2.1.58, 4.2.1.60, 4.2.1.61 | NP_414579.4 or NP_416216.5 or NP_416319.1 or NP_414722.1 or NP_415474.1 | -
Decanoyl-[acyl-carrier protein]:malonyl-CoA C-acyltransferase(decarboxylating, oxoacyl- and enoyl-reducing) | H+ + NADH + (2E)-Decenoyl-[acp] -> NAD + Decanoyl-ACP | cytosol | 1.3.1.9 | NP_414579.4 or NP_416216.5 or NP_416319.1 or NP_415804.1 | -
Decanoyl-[acyl-carrier protein]:malonyl-[acyl-carrier-protein] C-acyltransferase (decarboxylating) | H+ + Decanoyl-ACP + Malonyl-acyl-carrierprotein- -> CO2 + 3-oxododecanoyl-acp + ACP | cytosol | 2.3.1.180 | NP_414579.4 or NP_416216.5 or NP_416319.1 or NP_415609.1 or NP_415613.1 or NP_416826.1 | -
(3R)-3-Hydroxydodecanoyl-[acyl-carrier-protein]:NADP+ oxidoreductase | NADP + D-3-Hydroxydodecanoyl-[acp] <-> H+ + NADPH + 3-oxododecanoyl-acp | cytosol | 1.1.1.100 | NP_414579.4 or NP_416216.5 or NP_416319.1 or NP_415611.1 | -
(3R)-3-Hydroxypalmitoyl-[acyl-carrier-protein] hydro-lyase | HMA <-> H2O + (2E)-Tetradecenoyl-[acp] | cytosol | 4.2.1.59, 4.2.1.58, 4.2.1.60, 4.2.1.61 | NP_414579.4 or NP_416216.5 or NP_416319.1 or NP_414722.1 or NP_415474.1 | -
Tetradecanoyl-[acyl-carrier protein]:malonyl-CoA C-acyltransferase(decarboxylating, oxoacyl- and enoyl-reducing) | H+ + NADH + (2E)-Tetradecenoyl-[acp] -> NAD + Myristoyl-ACP | cytosol | 1.3.1.9 | NP_414579.4 or NP_416216.5 or NP_416319.1 or NP_415804.1 | -
Tetradecanoyl-[acyl-carrier protein]:malonyl-[acyl-carrier-protein] C-acyltransferase (decarboxylating) | H+ + Myristoyl-ACP + Malonyl-acyl-carrierprotein- -> CO2 + 3-oxohexadecanoyl-acp + ACP | cytosol | 2.3.1.180 | NP_414579.4 or NP_416216.5 or NP_416319.1 or NP_415609.1 or NP_415613.1 or NP_416826.1 | -
(3R)-3-Hydroxypalmitoyl-[acyl-carrier-protein]:NADP+ oxidoreductase | NADP + R-3-hydroxypalmitoyl-acyl-carrierprotein- <-> H+ + NADPH + 3-oxohexadecanoyl-acp | cytosol | 1.1.1.100 | NP_414579.4 or NP_416216.5 or NP_416319.1 or NP_415611.1 | -
(3R)-3-Hydroxybutanoyl-[acyl-carrier protein]:NADP+ oxidoreductase | NADP + (R)-3-Hydroxybutanoyl-[acyl-carrier protein] <-> H+ + NADPH + Acetoacetyl-ACP | cytosol | 1.1.1.100 | NP_414579.4 or NP_416216.5 or NP_416319.1 or NP_415611.1 | -
acyl-[acyl-carrier-protein]:NAD+ oxidoreductase | H+ + NADH + trans-2,3-Dehydroacyl-[acyl-carrier protein] -> NAD + Acyl-[acyl-carrier protein] | cytosol | 1.3.1.9 | NP_415804.1 | -
(3R)-3-Hydroxypalmitoyl-[acyl-carrier protein] hydro-lyase | R-3-hydroxypalmitoyl-acyl-carrierprotein- <-> H2O + 2-Hexadecenoyl-[acyl-carrier protein] | cytosol | 4.2.1.59, 4.2.1.58, 4.2.1.60, 4.2.1.61 | NP_414722.1 or NP_415474.1 | -
rxn07579 | H+ + NADH + (2E)-Octadecenoyl-[acp] -> NAD + Stearoyl-[acyl-carrier protein] | cytosol | 1.3.1.9 | NP_415804.1 | -
3-oxoacyl-[acyl-carrier-protein] synthase (n-C12:1) | H+ + Malonyl-acyl-carrierprotein- + cis-dec-3-enoyl-[acyl-carrier protein] -> CO2 + ACP + 3-oxo-cis-dodec-5-enoyl-[acyl-carrier protein] | cytosol | 2.3.1.41 | NP_415613.1 or NP_416826.1 | -
3-oxoacyl-[acyl-carrier-protein] reductase (n-C12:1) | H+ + NADPH + 3-oxo-cis-dodec-5-enoyl-[acyl-carrier protein] <-> NADP + (R)-3-hydroxy-cis-dodec-5-enoyl-[acyl-carrier protein] | cytosol | 1.1.1.100 | NP_415611.1 | -
3-hydroxyacyl-[acyl-carrier-protein] dehydratase (n-C12:1) | (R)-3-hydroxy-cis-dodec-5-enoyl-[acyl-carrier protein] -> H2O + trans-3-cis-5-dodecenoyl-[acyl-carrier protein] | cytosol | 4.2.1.59, 4.2.1.58, 4.2.1.60, 4.2.1.61 | NP_414722.1 or NP_415474.1 | -
enoyl-[acyl-carrier-protein] reductase (NADH) (n-C12:1) | H+ + NADH + trans-3-cis-5-dodecenoyl-[acyl-carrier protein] <-> NAD + cis-dodec-5-enoyl-[acyl-carrier protein] | cytosol | 1.3.1.9 | NP_415804.1 | -
3-oxoacyl-[acyl-carrier-protein] synthase (n-C14:1) | H+ + Malonyl-acyl-carrierprotein- + cis-dodec-5-enoyl-[acyl-carrier protein] -> CO2 + ACP + 3-oxo-cis-myristol-7-eoyl-[acyl-carrier protein] | cytosol | 2.3.1.41 | NP_415613.1 or NP_416826.1 | -
3-oxoacyl-[acyl-carrier-protein] reductase (n-C14:1) | H+ + NADPH + 3-oxo-cis-myristol-7-eoyl-[acyl-carrier protein] <-> NADP + (R)-3-hydroxy-cis-myristol-7-eoyl-[acyl-carrier protein] | cytosol | 1.1.1.100 | NP_415611.1 | -
3-hydroxyacyl-[acyl-carrier-protein] dehydratase (n-C14:1) | (R)-3-hydroxy-cis-myristol-7-eoyl-[acyl-carrier protein] -> H2O + trans-3-cis-7-myristoleoyl-[acyl-carrier protein] | cytosol | 4.2.1.59, 4.2.1.58, 4.2.1.60, 4.2.1.61 | NP_414722.1 or NP_415474.1 | -
enoyl-[acyl-carrier-protein] reductase (NADH) (n-C14:1) | H+ + NADH + trans-3-cis-7-myristoleoyl-[acyl-carrier protein] <-> NAD + Tetradecenoyl-ACP | cytosol | 1.3.1.9 | NP_415804.1 | -
3-oxoacyl-[acyl-carrier-protein] synthase (n-C16:1) | H+ + Malonyl-acyl-carrierprotein- + Tetradecenoyl-ACP -> CO2 + ACP + 3-oxo-cis-palm-9-eoyl-[acyl-carrier protein] | cytosol | 2.3.1.41 | NP_415613.1 or NP_416826.1 | -
3-oxoacyl-[acyl-carrier-protein] reductase (n-C16:1) | H+ + NADPH + 3-oxo-cis-palm-9-eoyl-[acyl-carrier protein] <-> NADP + (R)-3-hydroxy-cis-palm-9-eoyl-[acyl-carrier protein] | cytosol | 1.1.1.100 | NP_415611.1 | -
3-hydroxyacyl-[acyl-carrier-protein] dehydratase (n-C16:1) | (R)-3-hydroxy-cis-palm-9-eoyl-[acyl-carrier protein] -> H2O + trans-3-cis-9-palmitoleoyl-[acyl-carrier protein] | cytosol | 4.2.1.59, 4.2.1.58, 4.2.1.60, 4.2.1.61 | NP_414722.1 or NP_415474.1 | -
enoyl-[acyl-carrier-protein] reductase (NADH) (n-C16:1) | H+ + NADH + trans-3-cis-9-palmitoleoyl-[acyl-carrier protein] <-> NAD + Hexadecenoyl-ACP | cytosol | 1.3.1.9 | NP_415804.1 | -
3-oxoacyl-[acyl-carrier-protein] synthase (n-C18:1) | H+ + Malonyl-acyl-carrierprotein- + Hexadecenoyl-ACP -> CO2 + ACP + 3-oxo-cis-vacc-11-enoyl-[acyl-carrier protein] | cytosol | 2.3.1.41 | NP_415613.1 or NP_416826.1 | -
3-oxoacyl-[acyl-carrier-protein] reductase (n-C18:1) | H+ + NADPH + 3-oxo-cis-vacc-11-enoyl-[acyl-carrier protein] <-> NADP + (R)-3-hydroxy-cis-vacc-11-enoyl-[acyl-carrier protein] | cytosol | 1.1.1.100 | NP_415611.1 | -
3-hydroxyacyl-[acyl-carrier-protein] dehydratase (n-C18:1) | (R)-3-hydroxy-cis-vacc-11-enoyl-[acyl-carrier protein] -> H2O + trans-3-cis-11-vacceoyl-[acyl-carrier protein] | cytosol | 4.2.1.59, 4.2.1.58, 4.2.1.60, 4.2.1.61 | NP_414722.1 or NP_415474.1 | -
enoyl-[acyl-carrier-protein] reductase (NADH) (n-C18:1) | H+ + NADH + trans-3-cis-11-vacceoyl-[acyl-carrier protein] <-> NAD + Octadecenoyl-ACP | cytosol | 1.3.1.9 | NP_415804.1 | -
b-ketoacyl synthetase (Iso-C14:0) | 12 H+ + 8 NADPH + 4 Malonyl-acyl-carrierprotein- + Iso-C6:0 ACP -> 4 H2O + 4 CO2 + 8 NADP + 4 ACP + Iso-C14:0 ACP | cytosol | 2.3.1.41 | NP_415613.1 or NP_416826.1 | -
b-ketoacyl synthetase (Iso-C15:0) | 12 H+ + 8 NADPH + 4 Malonyl-acyl-carrierprotein- + Iso-C7:0 ACP -> 4 H2O + 4 CO2 + 8 NADP + 4 ACP + iso-C15:0 ACP | cytosol | 2.3.1.41 | NP_415613.1 or NP_416826.1 | -
b-ketoacyl synthetase (C15:0) | 15 H+ + 10 NADPH + 5 Malonyl-acyl-carrierprotein- + Fatty Acid (n-C5:0 ACP) -> 5 H2O + 5 CO2 + 10 NADP + 5 ACP + pentadecanoyl-ACP (n-C15:0ACP) | cytosol | 2.3.1.41 | NP_415613.1 or NP_416826.1 | -
b-ketoacyl synthetase (Iso-C16:0) | 15 H+ + 10 NADPH + 5 Malonyl-acyl-carrierprotein- + Iso-C6:0 ACP -> 5 H2O + 5 CO2 + 10 NADP + 5 ACP + Iso-C16:0 ACP | cytosol | 2.3.1.41 | NP_415613.1 or NP_416826.1 | -
b-ketoacyl synthetase (C17:0) | 18 H+ + 12 NADPH + 6 Malonyl-acyl-carrierprotein- + Fatty Acid (n-C5:0 ACP) -> 6 H2O + 6 CO2 + 12 NADP + 6 ACP + heptadecanoyl-ACP (n-C17:0ACP) | cytosol | 2.3.1.41 | NP_415613.1 or NP_416826.1 | -
MALONYL-ACPDECARBOX-RXN | H+ + Malonyl-acyl-carrierprotein- -> CO2 + Acetyl-ACP | cytosol | 2.3.1.41 | NP_415613.1 or NP_416826.1 | -
Acyl-[acyl-carrier-protein]:malonyl-[acyl-carrier-protein] C-acyltransferase (decarboxylating) | H+ + Malonyl-acyl-carrierprotein- + Acetyl-ACP -> CO2 + Acetoacetyl-ACP + ACP | cytosol | 2.3.1.180 | NP_414579.4 or NP_416216.5 or NP_416319.1 or NP_415609.1 or NP_415613.1 or NP_416826.1 | -

Genes: NP_414579.4, NP_416216.5, NP_416319.1, NP_415804.1, NP_414722.1, NP_415474.1, NP_415611.1, NP_415609.1, NP_415613.1, NP_416826.1

Subsystem: (5Z)-dodecenoate biosynthesis I